One subsystem of 47886.11 (emmamglass/ProbioticsAndWomensHealth), a genome-scale metabolic model of Pseudomonas luteola: 4 reactions and 10 genes.
The model file names no subsystems; reactions are grouped by the subsystem or pathway that their identifiers have in BiGG, VMH, KEGG or MetaCyc, so a group may be only a fragment of its pathway.
Gene identifiers with a prefix, such as plul:FOB45_26705, appear to be sequence matches in KEGG and can belong to other species.

1. Beta-D-Glucosyl-2-Coumarinate Glucohydrolase, EC 3.2.1.21
   beta-D-Glucosyl-2-coumarinate + H2O <-> beta-D-Glucose + 2-Coumarinate  (cytosol)
   Genes: plul:FOB45_26705 or plul:FOB45_06540 or plul:FOB45_16225 or noa:BKM31_32915 or plul:FOB45_15660 or mfol:DXT68_14260 or lxy:O159_27230 or now:GBF35_11770

2. S-Adenosyl-L-Methionine:Caffeoyl-Coa 3-O-Methyltransferase, EC 2.1.1.104
   5-Hydroxyferuloyl-CoA + S-Adenosyl-L-methionine <-> Sinapoyl-CoA + S-Adenosyl-homocysteine + H+  (cytosol)
   Genes: opr:Ocepr_0065

3. phenylacrylic acid decarboxylase, EC 4.1.1.-
   4-Coumarate + H+ -> 4-Vinylphenol + CO2  (cytosol)
   Genes: plul:FOB45_22510

4. rxn02415, EC 4.1.1.-
   Caffeate + H+ -> 3,4-Dihydroxystyrene + CO2  (cytosol)
   Genes: plul:FOB45_22510

Genes: plul:FOB45_26705, plul:FOB45_06540, plul:FOB45_16225, noa:BKM31_32915, plul:FOB45_15660, mfol:DXT68_14260, lxy:O159_27230, now:GBF35_11770, opr:Ocepr_0065, plul:FOB45_22510

Subsystem: Phenylpropanoid biosynthesis